(R)- and (S)-3-hydroxybutanoate biosynthesis (engineered) in an organism or community that the file does not name
Subsystem of E_rectale_ATCC33656 (cumbof/muODE), a genome-scale metabolic model of an organism or community that the file does not name. It holds 40 reactions and 2 genes.

reaction | equation | compartment | EC | gene rule | PMID
rxn00598_c0: Succinyl-CoA:acetyl-CoA C-acyltransferase | CoA + 3-Oxoadipyl-CoA → Acetyl-CoA + Succinyl-CoA | cytosol | 2.3.1.16, 2.3.1.9 | NC_012781_1_636 | -
rxn00178_c0: Acetyl-CoA:acetyl-CoA C-acetyltransferase | 2 Acetyl-CoA ⇌ CoA + Acetoacetyl-CoA | cytosol | 2.3.1.16, 2.3.1.9 | NC_012781_1_636 | -
rxn01451_c0: (S)-3-Hydroxybutanoyl-CoA:NAD+ oxidoreductase | NAD + (S)-3-Hydroxybutyryl-CoA ⇌ H+ + NADH + Acetoacetyl-CoA | cytosol | 1.1.1.35 | NC_012781_1_637 | -
rxn03861_c0: (S)-3-Hydroxybutanoyl-CoA:NADP+ oxidoreductase | 2 H+ + NADPH + Acetoacetyl-CoA → NADP + 3-Hydroxybutanoyl-CoA | cytosol | 1.1.1.157 | NC_012781_1_637 | -
rxn00676_c0: acetyl-CoA:propanoyl-CoA 2-C-acetyltransferase | Acetyl-CoA + Propionyl-CoA ⇌ CoA + 2-Methylacetoacetyl-CoA | cytosol | 2.3.1.16, 2.3.1.9 | NC_012781_1_636 | -
rxn00874_c0: butanoyl-CoA:acetyl-CoA C-butanoyltransferase | Acetyl-CoA + Butyryl-CoA ⇌ CoA + 3-Oxohexanoyl-CoA | cytosol | 2.3.1.16, 2.3.1.9 | NC_012781_1_636 | -
rxn03249_c0: (S)-Hydroxyhexanoyl-CoA:NAD+ oxidoreductase | NAD + (S)-Hydroxyhexanoyl-CoA ⇌ H+ + NADH + 3-Oxohexanoyl-CoA | cytosol | 1.1.1.35 | NC_012781_1_637 | -
rxn02680_c0: Octanoyl-CoA:acetyl-CoA C-acyltransferase | Acetyl-CoA + Octanoyl-CoA ⇌ CoA + 3-Oxodecanoyl-CoA | cytosol | 2.3.1.16, 2.3.1.9 | NC_012781_1_636 | -
rxn03244_c0: (S)-Hydroxydecanoyl-CoA:NAD+ oxidoreductase | NAD + (S)-Hydroxydecanoyl-CoA ⇌ H+ + NADH + 3-Oxodecanoyl-CoA | cytosol | 1.1.1.35 | NC_012781_1_637 | -
rxn02804_c0: myristoyl-CoA:acetylCoA C-myristoyltransferase | Acetyl-CoA + Myristoyl-CoA ⇌ CoA + 3-Oxopalmitoyl-CoA | cytosol | 2.3.1.16, 2.3.1.9 | NC_012781_1_636 | -
rxn03239_c0: (S)-3-Hydroxyhexadecanoyl-CoA:NAD+ oxidoreductase | NAD + (S)-3-Hydroxyhexadecanoyl-CoA ⇌ H+ + NADH + 3-Oxopalmitoyl-CoA | cytosol | 1.1.1.35 | NC_012781_1_637 | -
rxn03243_c0: Decanoyl-CoA:acetyl-CoA C-acyltransferase | Acetyl-CoA + Decanoyl-CoA ⇌ CoA + 3-Oxododecanoyl-CoA | cytosol | 2.3.1.16, 2.3.1.9 | NC_012781_1_636 | -
rxn03242_c0: (S)-3-Hydroxydodecanoyl-CoA:NAD+ oxidoreductase | NAD + (S)-3-Hydroxydodecanoyl-CoA ⇌ H+ + NADH + 3-Oxododecanoyl-CoA | cytosol | 1.1.1.35 | NC_012781_1_637 | -
rxn03248_c0: Hexanoyl-CoA:acetyl-CoA C-acyltransferase | Acetyl-CoA + Hexanoyl-CoA ⇌ CoA + 3-Oxooctanoyl-CoA | cytosol | 2.3.1.16, 2.3.1.9 | NC_012781_1_636 | -
rxn03246_c0: (S)-Hydroxyoctanoyl-CoA:NAD+ oxidoreductase | NAD + (S)-Hydroxyoctanoyl-CoA ⇌ H+ + NADH + 3-Oxooctanoyl-CoA | cytosol | 1.1.1.35 | NC_012781_1_637 | -
rxn03796_c0: rxn03796 | CoA + Benzoyl acetyl-CoA ⇌ H+ + Acetyl-CoA + Benzoyl-CoA | cytosol | 2.3.1.16, 2.3.1.9 | NC_012781_1_636 | -
rxn05831_c0: Acyl-CoA:acetyl-CoA C-acyltransferase | Acetyl-CoA + Acyl-CoA ⇌ CoA + 3-Oxoacyl-CoA | cytosol | 2.3.1.16, 2.3.1.9 | NC_012781_1_636 | -
rxn06037_c0: (3S)-3-Hydroxyacyl-CoA:NAD+ oxidoreductase | NAD + (S)-3-Hydroxyacyl-CoA ⇌ H+ + NADH + 3-Oxoacyl-CoA | cytosol | 1.1.1.35 | NC_012781_1_637 | -
rxn06510_c0: Lauroyl-CoA:acetyl-CoA C-acyltransferase | Acetyl-CoA + Lauroyl-CoA ⇌ CoA + 3-Oxotetradecanoyl-CoA | cytosol | 2.3.1.16, 2.3.1.9 | NC_012781_1_636 | -
rxn06777_c0: (S)-3-Hydroxytetradecanoyl-CoA:NAD+ oxidoreductase | H+ + NADH + 3-Oxotetradecanoyl-CoA → NAD + (S)-3-Hydroxytetradecanoyl-CoA | cytosol | 1.1.1.35 | NC_012781_1_637 | -
rxn07681_c0: rxn07681 | Acetyl-CoA + OPC6-CoA ⇌ CoA + 3-Oxo-OPC8-CoA | cytosol | 2.3.1.16, 2.3.1.9 | NC_012781_1_636 | -
rxn07680_c0: rxn07680 | NAD + 3-Hydroxy-OPC8-CoA ⇌ H+ + NADH + 3-Oxo-OPC8-CoA | cytosol | 1.1.1.35 | NC_012781_1_637 | -
rxn07685_c0: rxn07685 | Acetyl-CoA + OPC4-CoA ⇌ CoA + 3-Oxo-OPC6-CoA | cytosol | 2.3.1.16, 2.3.1.9 | NC_012781_1_636 | -
rxn07684_c0: rxn07684 | NAD + 3-Hydroxy-OPC6-CoA ⇌ H+ + NADH + 3-Oxo-OPC6-CoA | cytosol | 1.1.1.35 | NC_012781_1_637 | -
rxn07689_c0: rxn07689 | Acetyl-CoA + (+)-7-Isojasmonic acid CoA ⇌ CoA + 3-Oxo-OPC4-CoA | cytosol | 2.3.1.16, 2.3.1.9 | NC_012781_1_636 | -
rxn07688_c0: rxn07688 | NAD + 3-Hydroxy-OPC4-CoA ⇌ H+ + NADH + 3-Oxo-OPC4-CoA | cytosol | 1.1.1.35 | NC_012781_1_637 | -
rxn07727_c0: rxn07727 | Acetyl-CoA + (4Z,7Z,10Z,13Z,16Z,19Z)-Docosahexaenoyl-CoA ⇌ CoA + (6Z,9Z,12Z,15Z,18Z,21Z)-3-Oxotetracosahexa-6,9,12,15,18,21-enoyl-CoA | cytosol | 2.3.1.16, 2.3.1.9 | NC_012781_1_636 | -
rxn07743_c0: rxn07743 | Acetyl-CoA + (4Z,7Z,10Z,13Z,16Z)-Docosapentaenoyl-CoA ⇌ CoA + (6Z,9Z,12Z,15Z,18Z)-3-Oxotetracosapenta-6,9,12,15,18-enoyl-CoA | cytosol | 2.3.1.16, 2.3.1.9 | NC_012781_1_636 | -
rxn07880_c0: 7-methyl-3-oxo-6-octenoyl-CoA:acetyl-CoA C-acyltransferase | CoA + 7-Methyl-3-oxo-6-octenoyl-CoA ⇌ Acetyl-CoA + 5-Methylhex-4-enoyl-CoA | cytosol | 2.3.1.16, 2.3.1.9 | NC_012781_1_636 | -
rxn07884_c0: 3-methylcrotonyl-CoA:acetyl-CoA C-acyltransferase | CoA + 5-Methyl-3-oxo-4-hexenoyl-CoA ⇌ H+ + Acetyl-CoA + Dimethylacryloyl-CoA | cytosol | 2.3.1.16, 2.3.1.9 | NC_012781_1_636 | -
rxn03287_c0: 3alpha,7alpha,24-trihydroxy-5beta-cholestanoyl-CoA:NAD+ oxidoreductase | NAD + 3alpha,7alpha,24-Trihydroxy-5beta-cholestanoyl-CoA ⇌ H+ + NADH + 3alpha,7alpha-Dihydroxy-5beta-24-oxocholestanoyl-CoA | cytosol | 1.1.1.35 | NC_012781_1_637 | -
rxn03288_c0: acetyl-CoA C-acyltransferase, putative / 3-ketoacyl-CoA thiolase, putative | CoA + 3alpha,7alpha-Dihydroxy-5beta-24-oxocholestanoyl-CoA → Propionyl-CoA + Chenodeoxyglycocholoyl-CoA | cytosol | 2.3.1.16, 2.3.1.9 | NC_012781_1_636 | -
rxn03289_c0: 3alpha,7alpha,12alpha,24-tetrahydroxy-5beta-cholestanoyl-CoA:NAD+ oxidoreductase | NAD + 3alpha,7alpha,12alpha,24-Tetrahydroxy-5beta-cholestanoyl-CoA ⇌ H+ + NADH + 3alpha,7alpha,12alpha-Trihydroxy-5beta-24-oxocholestanoyl-CoA | cytosol | 1.1.1.35 | NC_012781_1_637 | -
rxn15495_c0: 3alpha,7alpha,12alpha,24-tetrahydroxy-5beta-cholestanoyl-CoA:NAD+ oxidoreductase | NAD + (24R,25R)-3alpha,7alpha,12alpha,24-Tetrahydroxy-5beta-cholestan-26- oyl-CoA ⇌ H+ + NADH + 3alpha,7alpha,12alpha-Trihydroxy-5beta-24-oxocholestanoyl-CoA | cytosol | 1.1.1.35 | NC_012781_1_637 | -
rxn03860_c0: (3S)-3-Hydroxyacyl-CoA:NAD+ oxidoreductase | NAD + (Hydroxymethylphenyl)succinyl-CoA ⇌ H+ + NADH + Benzoylsuccinyl-CoA | cytosol | 1.1.1.35 | NC_012781_1_637 | -
rxn04750_c0: (S)-3-hydroxyacyl-CoA:NAD+ oxidoreductase | H+ + NADH + 3-Oxoadipyl-CoA → NAD + (3S)-3-Hydroxyadipyl-CoA | cytosol | 1.1.1.35 | NC_012781_1_637 | -
rxn07883_c0: 3-hydroxy-5-methylhex-4-enoyl-CoA:NAD+ oxidoreductase | NAD + 3-Hydroxy-5-methylhex-4-enoyl-CoA ⇌ H+ + NADH + 5-Methyl-3-oxo-4-hexenoyl-CoA | cytosol | 1.1.1.35 | NC_012781_1_637 | -
rxn08700_c0: 3-hydroxyacyl-CoA dehydrogenase (3-oxooctadecanoyl-CoA) | NAD + (S)-3-Hydroxyoctadecanoyl-CoA → H+ + NADH + 3-Oxostearoyl-CoA | cytosol | 1.1.1.35 | NC_012781_1_637 | -
rxn08767_c0: 3-ketoacyl-CoA thiolase | CoA + 3-Oxostearoyl-CoA → H+ + Acetyl-CoA + Palmitoyl-CoA | cytosol | 2.3.1.16, 2.3.1.9 | NC_012781_1_636 | -
rxn15510_c0: 3-Hydroxy-2-methylpropanoate:NAD+ oxidoreductase | NAD + (2R)-3-hydroxy-2-methylpropanoate ⇌ H+ + NADH + (2S)-2-methyl-3-oxopropanoate | cytosol | 1.1.1.35 | NC_012781_1_637 | -

Genes: NC_012781_1_636, NC_012781_1_637